Pathway: 2-Oxocarboxylic acid metabolism - Clavibacter seminis
KEGG pathway csei01210
Organism: Clavibacter seminis (Prokaryotes > Bacteria > Actinomycetota > Clavibacter)
Derived from the reference map by orthology, which does not show that the pathway is active here.
Only part of this genome's gene assignments is listed here.
Class: Pathway map

Valine/isoleucine biosynthesis, pyruvate => valine / 2-oxobutanoate => isoleucine (module M00019, complete in this genome)
1. Pyruvate => (S)-2-Acetolactate. (S)-2-Acetolactate + CO2 <=> 2 Pyruvate (R00226, EC 2.2.1.6). Catalysed by acetolactate synthase I/II/III large subunit: KYT88_05675; acetolactate synthase I/III small subunit: ilvN (KYT88_05680).
2. (S)-2-Acetolactate <=> 3-Hydroxy-3-methyl-2-oxobutanoic acid (R05071, EC 1.1.1.86). Catalysed by ketol-acid reductoisomerase: ilvC (KYT88_05685).
3. 3-Hydroxy-3-methyl-2-oxobutanoic acid => (R)-2,3-Dihydroxy-3-methylbutanoate. (R)-2,3-Dihydroxy-3-methylbutanoate + NADP+ <=> 3-Hydroxy-3-methyl-2-oxobutanoic acid + NADPH + H+ (R04440, EC 1.1.1.86). Catalysed by ketol-acid reductoisomerase: ilvC.
Alternative to steps 2-3: (S)-2-Acetolactate => (R)-2,3-Dihydroxy-3-methylbutanoate. (R)-2,3-Dihydroxy-3-methylbutanoate + NADP+ <=> (S)-2-Acetolactate + NADPH + H+ (R04439, EC 1.1.1.86). Catalysed by ketol-acid reductoisomerase: ilvC.
4. (R)-2,3-Dihydroxy-3-methylbutanoate => 3-Methyl-2-oxobutanoic acid. (R)-2,3-Dihydroxy-3-methylbutanoate <=> 3-Methyl-2-oxobutanoic acid + H2O (R04441, EC 4.2.1.9). Catalysed by dihydroxy-acid dehydratase: ilvD (KYT88_05670).
5. 3-Methyl-2-oxobutanoic acid <=> L-Valine. Reaction R01214.
6. New starting compound: 2-Oxobutanoate => (S)-2-Aceto-2-hydroxybutanoate. Pyruvate + 2-Oxobutanoate <=> (S)-2-Aceto-2-hydroxybutanoate + CO2 (R08648, EC 2.2.1.6). Catalysed by acetolactate synthase I/II/III large subunit: KYT88_05675; acetolactate synthase I/III small subunit: ilvN.
7. (S)-2-Aceto-2-hydroxybutanoate <=> (R)-3-Hydroxy-3-methyl-2-oxopentanoate (R05069, EC 1.1.1.86). Catalysed by ketol-acid reductoisomerase: ilvC.
8. (R)-3-Hydroxy-3-methyl-2-oxopentanoate => (R)-2,3-Dihydroxy-3-methylpentanoate. (R)-2,3-Dihydroxy-3-methylpentanoate + NADP+ <=> (R)-3-Hydroxy-3-methyl-2-oxopentanoate + NADPH + H+ (R05068, EC 1.1.1.86). Catalysed by ketol-acid reductoisomerase: ilvC.
9. (R)-2,3-Dihydroxy-3-methylpentanoate => (S)-3-Methyl-2-oxopentanoic acid. (R)-2,3-Dihydroxy-3-methylpentanoate <=> (S)-3-Methyl-2-oxopentanoic acid + H2O (R05070, EC 4.2.1.9). Catalysed by dihydroxy-acid dehydratase: ilvD.
10. (S)-3-Methyl-2-oxopentanoic acid <=> L-Isoleucine. Reaction R02199.

Citrate cycle, first carbon oxidation, oxaloacetate => 2-oxoglutarate (module M00010, complete in this genome)
1. Oxaloacetate + Acetyl-CoA => Citrate. Citrate + CoA <=> Acetyl-CoA + H2O + Oxaloacetate (R00351, EC 2.3.3.5). Catalysed by 2-methylcitrate synthase: KYT88_12255.
2. Citrate => Isocitrate. Citrate <=> cis-Aconitate + H2O (R01325, EC 4.2.1.3). Catalysed by aconitate hydratase A / 2-methylisocitrate dehydratase: acnA (KYT88_08605). Then: Isocitrate <=> cis-Aconitate + H2O (R01900, EC 4.2.1.3). Catalysed by aconitate hydratase A / 2-methylisocitrate dehydratase: acnA. Alternatively: Citrate <=> Isocitrate (R01324, EC 4.2.1.3). Catalysed by aconitate hydratase A / 2-methylisocitrate dehydratase: acnA.
3. Isocitrate => 2-Oxoglutarate. Reaction R01899 then R00268 or R00267 or R00709.

Ornithine biosynthesis, glutamate => ornithine (module M00028, complete in this genome)
1. L-Glutamate => N-Acetyl-L-glutamate. Acetyl-CoA + L-Glutamate <=> CoA + N-Acetyl-L-glutamate (R00259, EC 2.3.1.1). Catalysed by N-acetylglutamate synthase: KYT88_01380.
2. N-Acetyl-L-glutamate => N-Acetyl-L-glutamate 5-phosphate. ATP + N-Acetyl-L-glutamate <=> ADP + N-Acetyl-L-glutamate 5-phosphate (R02649, EC 2.7.2.8). Catalysed by acetylglutamate kinase: argB (KYT88_10390).
3. N-Acetyl-L-glutamate 5-phosphate => N-Acetyl-L-glutamate 5-semialdehyde. N-Acetyl-L-glutamate 5-semialdehyde + Orthophosphate + NADP+ <=> N-Acetyl-L-glutamate 5-phosphate + NADPH + H+ (R03443, EC 1.2.1.38). Catalysed by N-acetyl-gamma-glutamyl-phosphate reductase: argC (KYT88_10400).
4. N-Acetyl-L-glutamate 5-semialdehyde => N-Acetylornithine. Reaction R02283.
5. N-Acetylornithine => L-Ornithine. Reaction R00669 or R02282.

Leucine biosynthesis, 2-oxoisovalerate => 2-oxoisocaproate (module M00432, complete in this genome)
1. 3-Methyl-2-oxobutanoic acid + Acetyl-CoA => alpha-Isopropylmalate. alpha-Isopropylmalate + CoA <=> Acetyl-CoA + 3-Methyl-2-oxobutanoic acid + H2O (R01213, EC 2.3.3.13). Catalysed by 2-isopropylmalate synthase: leuA (KYT88_08160).
2. alpha-Isopropylmalate => (2R,3S)-3-Isopropylmalate. alpha-Isopropylmalate <=> 2-Isopropylmaleate + H2O (R03968, EC 4.2.1.33). Catalysed by 3-isopropylmalate/(R)-2-methylmalate dehydratase large subunit: leuC (KYT88_06960); 3-isopropylmalate/(R)-2-methylmalate dehydratase small subunit: leuD (KYT88_06965). Then: (2R,3S)-3-Isopropylmalate <=> 2-Isopropylmaleate + H2O (R04001, EC 4.2.1.33). Catalysed by 3-isopropylmalate/(R)-2-methylmalate dehydratase large subunit: leuC; 3-isopropylmalate/(R)-2-methylmalate dehydratase small subunit: leuD.
3. (2R,3S)-3-Isopropylmalate => 4-Methyl-2-oxopentanoate. Reaction R04426 then R01652.

Further reactions
(R)-2-Methylmalate => 2-Methylmaleate. (R)-2-Methylmalate <=> 2-Methylmaleate + H2O (R03896, EC 4.2.1.35). Catalysed by 3-isopropylmalate/(R)-2-methylmalate dehydratase large subunit: leuC; 3-isopropylmalate/(R)-2-methylmalate dehydratase small subunit: leuD.
2-Methylmaleate => D-erythro-3-Methylmalate. 2-Methylmaleate + H2O <=> D-erythro-3-Methylmalate (R03898, EC 4.2.1.35). Catalysed by 3-isopropylmalate/(R)-2-methylmalate dehydratase large subunit: leuC; 3-isopropylmalate/(R)-2-methylmalate dehydratase small subunit: leuD.
L-Aspartate 4-semialdehyde => L-2,4-Diaminobutanoate. L-Glutamate + L-Aspartate 4-semialdehyde <=> 2-Oxoglutarate + L-2,4-Diaminobutanoate (R06977, EC 2.6.1.76). Catalysed by diaminobutyrate-2-oxoglutarate transaminase: ectB (KYT88_15060).
Links 2-Oxoglutarate + L-Phenylalanine and L-Glutamate + Phenylpyruvate. L-Phenylalanine + 2-Oxoglutarate <=> Phenylpyruvate + L-Glutamate (R00694, EC 2.6.1.1). Catalysed by aspartate aminotransferase: KYT88_14575.
Links 2-Oxoglutarate + L-Tyrosine and L-Glutamate + 3-(4-Hydroxyphenyl)pyruvate. L-Tyrosine + 2-Oxoglutarate <=> 3-(4-Hydroxyphenyl)pyruvate + L-Glutamate (R00734, EC 2.6.1.1). Catalysed by aspartate aminotransferase: KYT88_14575.
2-Oxoglutarate => Succinyl-CoA. 2-Oxoglutarate + CoA + NAD+ <=> Succinyl-CoA + CO2 + NADH + H+ (R08549, EC 1.2.1.105). Catalysed by dihydrolipoyl dehydrogenase: lpdA (KYT88_08520).
2-Oxoadipate => Glutaryl-CoA. 2-Oxoadipate + CoA + NAD+ <=> Glutaryl-CoA + CO2 + NADH + H+ (R01933, EC 1.2.1.-). Catalysed by dihydrolipoyl dehydrogenase: lpdA.
Pyruvate => Acetyl-CoA. Pyruvate + CoA + NAD+ <=> Acetyl-CoA + CO2 + NADH + H+ (R00209, EC 1.2.1.104). Catalysed by pyruvate dehydrogenase E1 component: aceE (KYT88_08405); dihydrolipoyl dehydrogenase: lpdA; pyruvate dehydrogenase E2 component (dihydrolipoyllysine-residue acetyltransferase): sucB (KYT88_08515).
3-Methyl-2-oxobutanoic acid => 2-Methylpropanoyl-CoA. 3-Methyl-2-oxobutanoic acid + CoA + NAD+ <=> 2-Methylpropanoyl-CoA + CO2 + NADH + H+ (R01210, EC 1.2.1.25). Catalysed by 2-oxoisovalerate dehydrogenase E1 component subunit beta: KYT88_15440; dihydrolipoyl dehydrogenase: lpdA.
(S)-3-Methyl-2-oxopentanoic acid => (S)-2-Methylbutanoyl-CoA. (S)-3-Methyl-2-oxopentanoic acid + CoA + NAD+ <=> (S)-2-Methylbutanoyl-CoA + CO2 + NADH + H+ (R03171, EC 1.2.1.25). Catalysed by 2-oxoisovalerate dehydrogenase E1 component subunit beta: KYT88_15440; dihydrolipoyl dehydrogenase: lpdA.
Oxaloacetate <=> L-Aspartate. L-Aspartate + 2-Oxoglutarate <=> Oxaloacetate + L-Glutamate (R00355, EC 2.6.1.1). Catalysed by aspartate aminotransferase: KYT88_14575.
alpha-Isopropylmalate => (2R,3S)-3-Isopropylmalate. (2R,3S)-3-Isopropylmalate <=> alpha-Isopropylmalate (R10170, EC 4.2.1.33). Catalysed by 3-isopropylmalate/(R)-2-methylmalate dehydratase large subunit: leuC; 3-isopropylmalate/(R)-2-methylmalate dehydratase small subunit: leuD.
4-Methyl-2-oxopentanoate => 3-Methylbutanoyl-CoA. 4-Methyl-2-oxopentanoate + CoA + NAD+ <=> 3-Methylbutanoyl-CoA + CO2 + NADH + H+ (R01651, EC 1.2.1.25). Catalysed by 2-oxoisovalerate dehydrogenase E1 component subunit beta: KYT88_15440; dihydrolipoyl dehydrogenase: lpdA.
2-(2'-Methylthio)ethylmalic acid <=> 3-(2'-Methylthio)ethylmalic acid (R08620, EC 4.2.1.170). Catalysed by 3-isopropylmalate/(R)-2-methylmalate dehydratase large subunit: leuC.
2-(3'-Methylthio)propylmalic acid <=> 3-(3'-Methylthio)propylmalic acid (R08624, EC 4.2.1.170). Catalysed by 3-isopropylmalate/(R)-2-methylmalate dehydratase large subunit: leuC.
2-(4'-Methylthio)butylmalic acid <=> 3-(4'-Methylthio)butylmalic acid (R08628, EC 4.2.1.170). Catalysed by 3-isopropylmalate/(R)-2-methylmalate dehydratase large subunit: leuC.
2-(5'-Methylthio)pentylmalic acid <=> 3-(5'-Methylthio)pentylmalic acid (R08634, EC 4.2.1.170). Catalysed by 3-isopropylmalate/(R)-2-methylmalate dehydratase large subunit: leuC.
2-(6'-Methylthio)hexylmalic acid <=> 3-(6'-Methylthio)hexylmalic acid (R08641, EC 4.2.1.170). Catalysed by 3-isopropylmalate/(R)-2-methylmalate dehydratase large subunit: leuC.
2-(7'-Methylthio)heptylmalic acid <=> 3-(7'-Methylthio)heptylmalic acid (R08645, EC 4.2.1.170). Catalysed by 3-isopropylmalate/(R)-2-methylmalate dehydratase large subunit: leuC.

Modules complete in this genome
Valine/isoleucine biosynthesis, pyruvate => valine / 2-oxobutanoate => isoleucine (M00019)
Ornithine biosynthesis, glutamate => ornithine (M00028)
Citrate cycle, first carbon oxidation, oxaloacetate => 2-oxoglutarate (M00010)
Citrate cycle, second carbon oxidation, 2-oxoglutarate => oxaloacetate (M00011)
Leucine biosynthesis, 2-oxoisovalerate => 2-oxoisocaproate (M00432)
Pyruvate oxidation, pyruvate => acetyl-CoA (M00307)
